Cardiolipin Biosynthesis CL(a-13:0/18:2(9Z,11Z)/i-17:0/i-14:0)[rac] (SMP0352754)

Organism: Homo sapiens
Category: Metabolite Pathway / Metabolic

Reactions among these elements:
1. Dihydroxyacetone phosphate + NADH => Glycerol 3-phosphate + NAD; catalyst: Glycerol-3-phosphate dehydrogenase [NAD(+)], cytoplasmic (GPD1)
2. Anteisotridecanoyl-CoA + Glycerol 3-phosphate => Coenzyme A + LysoPA(a-13:0/0:0); catalyst: Glycerol-3-phosphate acyltransferase (GPAM)
3. LysoPA(a-13:0/0:0) + (9Z,11Z)-Octadecadienoyl-CoA => PA(a-13:0/18:2(9Z,11Z)) + Coenzyme A; catalyst: 1-Acyl-sn-glycerol-3-phosphate acyltransferase epsilon (AGPAT5)
4. Cytidine triphosphate + PA(a-13:0/18:2(9Z,11Z)) => Pyrophosphate + CDP-DG(a-13:0/18:2(9Z,11Z)); catalyst: Phosphatidate cytidylyltransferase 2 (CDS2)
5. CDP-DG(a-13:0/18:2(9Z,11Z)) + Glycerol 3-phosphate => PGP(a-13:0/18:2(9Z,11Z)) + Cytidine monophosphate; catalyst: CDP-diacylglycerol--glycerol-3-phosphate 3-phosphatidyltransferase, mitochondrial (PGS1)

Proteins:
Glycerol-3-phosphate dehydrogenase [NAD(+)], cytoplasmic (GPD1, P21695); 1-Acyl-sn-glycerol-3-phosphate acyltransferase epsilon (AGPAT5, Q9NUQ2); Phosphatidate cytidylyltransferase 2 (CDS2, O95674); CDP-diacylglycerol--glycerol-3-phosphate 3-phosphatidyltransferase, mitochondrial (PGS1, Q32NB8); Phosphatidylglycerophosphatase and protein-tyrosine phosphatase 1 (PTPMT1, Q8WUK0); Cardiolipin synthase (CRLS1, Q9UJA2); Glycerol-3-phosphate acyltransferase

Genes in the diagram:
GPAM

Metabolites:
(9Z,11Z)-Octadecadienoyl-CoA; Anteisotridecanoyl-CoA; CDP-DG(a-13:0/18:2(9Z,11Z)); CDP-DG(i-17:0/i-14:0); Coenzyme A; Cytidine monophosphate; Cytidine triphosphate; Dihydroxyacetone phosphate; Glycerol 3-phosphate; Hydrogen Ion; LysoPA(a-13:0/0:0); NAD; NADH; PA(a-13:0/18:2(9Z,11Z)); PG(16:0/16:0); PGP(a-13:0/18:2(9Z,11Z)); Phosphate; Pyrophosphate; Water

Summary:
Cardiolipin (CL) is an important component of the inner mitochondrial membrane where it constitutes about 20% of the total lipid composition. It is essential for the optimal function of numerous enzymes that are involved in mitochondrial energy metabolism (Wikipedia). Cardiolipin biosynthesis occurs mainly in the mitochondria, but there also exists an alternative synthesis route for CDP-diacylglycerol that takes place in the endoplasmic reticulum. This second route may supplement this pathway. All membrane-localized enzymes are coloured dark green in the image. First, dihydroxyacetone phosphate (or glycerone phosphate) from glycolysis is used by the cytosolic enzyme glycerol-3-phosphate dehydrogenase [NAD(+)] to synthesize sn-glycerol 3-phosphate. Second, the mitochondrial outer membrane enzyme glycerol-3-phosphate acyltransferase esterifies an acyl-group to the sn-1 position of sn-glycerol 3-phosphate to form 1-acyl-sn-glycerol 3-phosphate (lysophosphatidic acid or LPA). Third, the enzyme 1-acyl-sn-glycerol-3-phosphate acyltransferase converts LPA into phosphatidic acid (PA or 1,2-diacyl-sn-glycerol 3-phosphate) by esterifying an acyl-group to the sn-2 position of the glycerol backbone. PA is then transferred to the inner mitochondrial membrane to continue cardiolipin synthesis. Fourth, magnesium-dependent phosphatidate cytidylyltransferase catalyzes the conversion of PA into CDP-diacylglycerol. Fifth, CDP-diacylglycerol--glycerol-3-phosphate 3-phosphatidyltransferase synthesizes phosphatidylglycerophosphate (PGP). Sixth, phosphatidylglycerophosphatase and protein-tyrosine phosphatase dephosphorylates PGP to form phosphatidylglycerol (PG). Last, cardiolipin synthase catalyzes the synthesis of cardiolipin by transferring a phosphatidyl group from a second CDP-diacylglycerol to PG. It requires a divalent metal cation cofactor.

References:
PMID 16678169, PMID 21173190, PMID 22409430, PMID 16460752, PMID 24549054, PMID 7772607, PMID 14702039, PMID 17974005